One subsystem of Generated from BioCyc Pathway/Genome Database (SystemsBioinformatics/pub-data), a genome-scale metabolic model of an organism or community that the file does not name: 19 reactions and 1 gene.

- glycochenodeoxycholate + H2O → chenodeoxycholate + glycine in the CCO-CYTOSOL. RXN-17388 (EC 3.5.1.24), encoded by BP0474. BIOCYC: RXN-17388
- chenodeoxycholate + ATP + CoA → chenodeoxycholoyl-CoA + AMP + diphosphate in the CCO-CYTOSOL. Chenodeoxycholate:CoA ligase (AMP-forming) (EC 6.2.1.7), no gene assigned. BIOCYC: RXN-17398
- chenodeoxycholoyl-CoA + NAD+ → 3-oxochenodeoxycholoyl-CoA + NADH + H+ in the CCO-CYTOSOL. RXN-17399 (EC 1.1.1.395), no gene assigned. BIOCYC: RXN-17399
- 3-oxochenodeoxycholoyl-CoA + NAD+ → 7alpha-hydroxy-3-oxochol-4-en-24-oyl-CoA + NADH + H+ in the CCO-CYTOSOL. RXN-17400 (EC 1.3.1.-), no gene assigned. BIOCYC: RXN-17400
- 7alpha-hydroxy-3-oxochol-4-en-24-oyl-CoA → 3-oxochol-4,6-dien-24-oyl-CoA + H2O in the CCO-CYTOSOL. RXN-17401 (EC 4.2.1.106), no gene assigned. BIOCYC: RXN-17401
- 3-oxochol-4,6-dien-24-oyl-CoA + NADH + H+ → 3-oxochol-4-en-24-oyl-CoA + NAD+ in the CCO-CYTOSOL. RXN-17402 (EC 1.3.1.-), no gene assigned. BIOCYC: RXN-17402
- 3-oxochol-4-en-24-oyl-CoA + NADH + H+ → 3-oxocholan-24-oyl-CoA + NAD+ in the CCO-CYTOSOL. RXN-17403 (EC 1.3.1.-), no gene assigned. BIOCYC: RXN-17403
- 3-oxocholan-24-oyl-CoA + NADH + H+ → lithocholoyl-CoA + NAD+ in the CCO-CYTOSOL. RXN-17404 (EC 1.1.1.395), no gene assigned. BIOCYC: RXN-17404
- lithocholoyl-CoA + cholate → choloyl-CoA + lithocholate in the CCO-CYTOSOL. RXN-17406 (EC 2.8.3.25), no gene assigned. BIOCYC: RXN-17406
- choloyl-CoA + NAD+ → 3-oxocholoyl-CoA + NADH + H+ in the CCO-CYTOSOL. BAIAEUBSP-RXN (EC 1.1.1.395), no gene assigned. BIOCYC: BAIAEUBSP-RXN
- 3-oxocholoyl-CoA + NAD+ → 7alpha,12alpha-dihydroxy-3-oxochol-4-en-24-oyl-CoA + NADH + H+ in the CCO-CYTOSOL. BAI3OXO-OXRED-RXN (EC 1.3.1.-), no gene assigned. BIOCYC: BAI3OXO-OXRED-RXN
- 7alpha,12alpha-dihydroxy-3-oxochol-4-en-24-oyl-CoA → 12alpha-hydroxy-3-oxochol-4,6-dien-24-oyl-CoA + H2O in the CCO-CYTOSOL. BA7DEHYDRA-RXN (EC 4.2.1.106), no gene assigned. BIOCYC: BA7DEHYDRA-RXN
- 12alpha-hydroxy-3-oxochol-4,6-dien-24-oyl-CoA + NADH + H+ → 12alpha-hydroxy-3-oxochol-4-en-24-oyl-CoA + NAD+ in the CCO-CYTOSOL. BADEL6OXRED-RXN (EC 1.3.1.-), no gene assigned. BIOCYC: BADEL6OXRED-RXN
- 12alpha-hydroxy-3-oxochol-4-en-24-oyl-CoA + NADH + H+ → 12alpha-hydroxy-3-oxocholan-24-oyl-CoA + NAD+ in the CCO-CYTOSOL. BADEL4OXRED-RXN (EC 1.3.1.-), no gene assigned. BIOCYC: BADEL4OXRED-RXN
- 12alpha-hydroxy-3-oxocholan-24-oyl-CoA + NADH + H+ → deoxycholoyl-CoA + NAD+ in the CCO-CYTOSOL. 3OHSTEROXRED-RXN (EC 1.1.1.395), no gene assigned. BIOCYC: 3OHSTEROXRED-RXN
- deoxycholoyl-CoA + cholate → deoxycholate + choloyl-CoA in the CCO-CYTOSOL. RXN-15366 (EC 2.8.3.25), no gene assigned. BIOCYC: RXN-15366
- taurocholate + H2O → taurine + cholate in the CCO-CYTOSOL. Taurocholate amidohydrolase (EC 3.5.1.-), no gene assigned. BIOCYC: RXN-17385
- cholate + ATP + CoA → choloyl-CoA + AMP + diphosphate in the CCO-CYTOSOL. Cholate:CoA ligase (AMP-forming) (EC 6.2.1.7), no gene assigned. BIOCYC: CHOLATE--COA-LIGASE-RXN
- taurochenodeoxycholate + H2O → taurine + chenodeoxycholate in the CCO-CYTOSOL. chenodeoxycholoyltaurine amidohydrolase (EC 3.5.1.74), no gene assigned. BIOCYC: CHENODEOXYCHOLOYLTAURINE-HYDROLASE-RXN

Subsystem: bile acid 7alpha-dehydroxylation